Pathway: Metabolic pathways - Chitinibacter bivalviorum (part 3 of 7)
KEGG pathway chiz01100
Organism: Chitinibacter bivalviorum (Prokaryotes > Bacteria > Betaproteobacteria > Chitinibacter)
Genes are placed on KEGG's reference pathway by orthology. The organism may not use every step.

Pyrimidine ribonucleotide biosynthesis, UMP => UDP/UTP,CDP/CTP (module M00052, complete in this genome):
(3) UTP <=> CTP. ATP + UTP + Ammonia <=> ADP + Orthophosphate + CTP (R00571, EC 6.3.4.2). Catalysed by CTP synthase: HQ393_03985. Alternatively: ATP + UTP + L-Glutamine + H2O <=> ADP + Orthophosphate + CTP + L-Glutamate (R00573, EC 6.3.4.2). Catalysed by CTP synthase: HQ393_03985.
(4) CTP <=> CDP. ATP + CDP <=> ADP + CTP (R00570, EC 2.7.4.6). Catalysed by nucleoside-diphosphate kinase: ndk.

ADP-LDmanHep biosynthesis, sedoheptulose-7P => ADP-LDmanHep (module M00064, complete in this genome):
(1) Sedoheptulose 7-phosphate <=> D-glycero-beta-D-manno-Heptose 7-phosphate (R05645, EC 5.3.1.28). Catalysed by D-sedoheptulose 7-phosphate isomerase: HQ393_08740.
(2) D-glycero-beta-D-manno-Heptose 7-phosphate <=> D-glycero-beta-D-manno-Heptose 1,7-bisphosphate. ATP + D-glycero-beta-D-manno-Heptose 7-phosphate <=> ADP + D-glycero-beta-D-manno-Heptose 1,7-bisphosphate (R05646, EC 2.7.1.167). Catalysed by D-glycero-beta-D-manno-heptose-7-phosphate kinase: rfaE1 (HQ393_05195).
(3) D-glycero-beta-D-manno-Heptose 1,7-bisphosphate <=> D-glycero-beta-D-manno-Heptose 1-phosphate. D-glycero-beta-D-manno-Heptose 1,7-bisphosphate + H2O <=> D-glycero-beta-D-manno-Heptose 1-phosphate + Orthophosphate (R05647, EC 3.1.3.82). Catalysed by D-glycero-D-manno-heptose 1,7-bisphosphate phosphatase: gmhB (HQ393_15890).
(4) D-glycero-beta-D-manno-Heptose 1-phosphate <=> ADP-D-glycero-beta-D-manno-heptose. ATP + D-glycero-beta-D-manno-Heptose 1-phosphate <=> Diphosphate + ADP-D-glycero-beta-D-manno-heptose (R05644, EC 2.7.7.70). Catalysed by D-glycero-beta-D-manno-heptose 1-phosphate adenylyltransferase: HQ393_00645.
(5) ADP-D-glycero-beta-D-manno-heptose <=> ADP-L-glycero-beta-D-manno-heptose (R05176, EC 5.1.3.20). Catalysed by ADP-L-glycero-D-manno-heptose 6-epimerase: rfaD (HQ393_04360).

NAD biosynthesis, aspartate => quinolinate => NAD (module M00115, complete in this genome):
(1) L-Aspartate <=> Iminoaspartate. L-Aspartate + Oxygen <=> Iminoaspartate + Hydrogen peroxide (R00481, EC 1.4.3.16). Catalysed by L-aspartate oxidase: nadB (HQ393_06660).
(2) Iminoaspartate <=> Quinolinate. Quinolinate + 2 H2O + Orthophosphate <=> Iminoaspartate + Glycerone phosphate (R04292, EC 2.5.1.72). Catalysed by quinolinate synthase: nadA (HQ393_10335).
(3) Quinolinate <=> Nicotinate D-ribonucleotide. Nicotinate D-ribonucleotide + Diphosphate + CO2 <=> Quinolinate + 5-Phospho-alpha-D-ribose 1-diphosphate (R03348, EC 2.4.2.19). Catalysed by nicotinate-nucleotide pyrophosphorylase (carboxylating): HQ393_13730.
(4) Nicotinate D-ribonucleotide <=> Deamino-NAD+. ATP + Nicotinate D-ribonucleotide <=> Diphosphate + Deamino-NAD+ (R03005, EC 2.7.7.18). Catalysed by nicotinate-nucleotide adenylyltransferase: nadD (HQ393_15300).
(5) Deamino-NAD+ <=> NAD+. ATP + Deamino-NAD+ + L-Glutamine + H2O <=> AMP + Diphosphate + NAD+ + L-Glutamate (R00257, EC 6.3.5.1). Catalysed by NAD+ synthase (glutamine-hydrolysing): HQ393_16470.

Coenzyme A biosynthesis, pantothenate => CoA (module M00120, complete in this genome):
(1) Pantothenate <=> D-4'-Phosphopantothenate. ATP + Pantothenate <=> ADP + D-4'-Phosphopantothenate (R03018, EC 2.7.1.33). Catalysed by type III pantothenate kinase: HQ393_00570.
(2) D-4'-Phosphopantothenate <=> (R)-4'-Phosphopantothenoyl-L-cysteine. CTP + D-4'-Phosphopantothenate + L-Cysteine <=> CMP + Diphosphate + (R)-4'-Phosphopantothenoyl-L-cysteine (R04231, EC 6.3.2.5). Catalysed by phosphopantothenoylcysteine decarboxylase / phosphopantothenate---cysteine ligase: coaBC (HQ393_02575).
(3) (R)-4'-Phosphopantothenoyl-L-cysteine <=> Pantetheine 4'-phosphate. (R)-4'-Phosphopantothenoyl-L-cysteine <=> Pantetheine 4'-phosphate + CO2 (R03269, EC 4.1.1.36). Catalysed by phosphopantothenoylcysteine decarboxylase / phosphopantothenate---cysteine ligase: coaBC.
(4) Pantetheine 4'-phosphate <=> Dephospho-CoA. ATP + Pantetheine 4'-phosphate <=> Diphosphate + Dephospho-CoA (R03035, EC 2.7.7.3). Catalysed by pantetheine-phosphate adenylyltransferase: coaD (HQ393_00990).
(5) Dephospho-CoA <=> CoA. ATP + Dephospho-CoA <=> ADP + CoA (R00130, EC 2.7.1.24). Catalysed by dephospho-CoA kinase: HQ393_10780.

Biotin biosynthesis, pimeloyl-ACP/CoA => biotin (module M00123, complete in this genome):
(1) Pimeloyl-[acyl-carrier protein] <=> 8-Amino-7-oxononanoate. Pimeloyl-[acyl-carrier protein] + L-Alanine <=> 8-Amino-7-oxononanoate + Acyl-carrier protein + CO2 (R10124, EC 2.3.1.47). Catalysed by 8-amino-7-oxononanoate synthase: bioF (HQ393_02180).
(2) New starting compound: Pimeloyl-CoA <=> 8-Amino-7-oxononanoate. Pimeloyl-CoA + L-Alanine <=> 8-Amino-7-oxononanoate + CoA + CO2 (R03210, EC 2.3.1.47). Catalysed by 8-amino-7-oxononanoate synthase: bioF.
(3) 8-Amino-7-oxononanoate <=> 7,8-Diaminononanoate. S-Adenosyl-L-methionine + 8-Amino-7-oxononanoate <=> S-Adenosyl-4-methylthio-2-oxobutanoate + 7,8-Diaminononanoate (R03231, EC 2.6.1.62). Catalysed by adenosylmethionine---8-amino-7-oxononanoate aminotransferase: HQ393_05835.
(4) 7,8-Diaminononanoate <=> Dethiobiotin. ATP + 7,8-Diaminononanoate + CO2 <=> ADP + Orthophosphate + Dethiobiotin (R03182, EC 6.3.3.3). Catalysed by dethiobiotin synthetase: bioD (HQ393_03560).
(5) Dethiobiotin <=> Biotin. Dethiobiotin + Sulfur donor + 2 S-Adenosyl-L-methionine + 2 e- + 2 H+ <=> Biotin + 2 L-Methionine + 2 5'-Deoxyadenosine (R01078, EC 2.8.1.6). Catalysed by biotin synthase: bioB (HQ393_06090).

Arginine succinyltransferase pathway, arginine => glutamate (module M00879, complete in this genome):
(1) L-Arginine <=> N2-Succinyl-L-arginine. Succinyl-CoA + L-Arginine <=> CoA + N2-Succinyl-L-arginine (R00832, EC 2.3.1.109). Catalysed by arginine N-succinyltransferase: astA (HQ393_03615).
(2) N2-Succinyl-L-arginine <=> N2-Succinyl-L-ornithine. N2-Succinyl-L-arginine + 2 H2O <=> N2-Succinyl-L-ornithine + CO2 + 2 Ammonia (R04189, EC 3.5.3.23). Catalysed by succinylarginine dihydrolase: astB (HQ393_03625).
(3) N2-Succinyl-L-ornithine <=> N-Succinyl-L-glutamate 5-semialdehyde. N2-Succinyl-L-ornithine + 2-Oxoglutarate <=> N-Succinyl-L-glutamate 5-semialdehyde + L-Glutamate (R04217, EC 2.6.1.81). Catalysed by succinylornithine aminotransferase: HQ393_02605.
(4) N-Succinyl-L-glutamate 5-semialdehyde <=> N-Succinyl-L-glutamate. N-Succinyl-L-glutamate 5-semialdehyde + NAD+ + H2O <=> N-Succinyl-L-glutamate + NADH + H+ (R05049, EC 1.2.1.71). Catalysed by succinylglutamic semialdehyde dehydrogenase: astD (HQ393_03620).
(5) N-Succinyl-L-glutamate <=> L-Glutamate. N-Succinyl-L-glutamate + H2O <=> L-Glutamate + Succinate (R00411, EC 3.5.1.96). Catalysed by succinylglutamate desuccinylase: astE (HQ393_03630).

Molybdenum cofactor biosynthesis, GTP => molybdenum cofactor (module M00880, complete in this genome):
(1) GTP <=> (8S)-3',8-Cyclo-7,8-dihydroguanosine 5'-triphosphate. GTP + S-Adenosyl-L-methionine + Reduced acceptor <=> (8S)-3',8-Cyclo-7,8-dihydroguanosine 5'-triphosphate + 5'-Deoxyadenosine + L-Methionine + Acceptor (R09394, EC 4.1.99.22). Catalysed by GTP 3',8-cyclase: moaA (HQ393_11775).
(2) (8S)-3',8-Cyclo-7,8-dihydroguanosine 5'-triphosphate <=> Precursor Z. (8S)-3',8-Cyclo-7,8-dihydroguanosine 5'-triphosphate + H2O <=> Precursor Z + Diphosphate (R11372, EC 4.6.1.17). Catalysed by cyclic pyranopterin monophosphate synthase: moaC (HQ393_11740).
(3) Precursor Z <=> Molybdopterin. Precursor Z + 2 Thiocarboxy-[sulfur-carrier protein] <=> Molybdopterin + 2 Sulfur-carrier protein (R09395, EC 2.8.1.12). Catalysed by molybdopterin synthase catalytic subunit: moaE (HQ393_11750).
(4) Molybdopterin <=> Adenylated molybdopterin. ATP + Molybdopterin <=> Diphosphate + Adenylated molybdopterin (R09726, EC 2.7.7.75). Catalysed by molybdopterin adenylyltransferase: mog (HQ393_06575).
(5) Adenylated molybdopterin <=> Molybdoenzyme molybdenum cofactor. Adenylated molybdopterin + Molybdate <=> Molybdoenzyme molybdenum cofactor + AMP + H2O (R09735, EC 2.10.1.1). Catalysed by molybdopterin molybdotransferase: HQ393_11760.

Adenine ribonucleotide biosynthesis, IMP => ADP,ATP (module M00049, complete in this genome):
(1) IMP <=> N6-(1,2-Dicarboxyethyl)-AMP. GTP + IMP + L-Aspartate <=> GDP + Orthophosphate + N6-(1,2-Dicarboxyethyl)-AMP (R01135, EC 6.3.4.4). Catalysed by adenylosuccinate synthase: HQ393_06350.
(2) N6-(1,2-Dicarboxyethyl)-AMP <=> AMP. N6-(1,2-Dicarboxyethyl)-AMP <=> Fumarate + AMP (R01083, EC 4.3.2.2). Catalysed by adenylosuccinate lyase: purB.
(3) AMP <=> ADP. ATP + AMP <=> 2 ADP (R00127, EC 2.7.4.3). Catalysed by adenylate kinase: adk (HQ393_00800).
(4) ADP <=> ATP. ATP + NDP <=> ADP + Nucleoside triphosphate (R00331, EC 2.7.4.6). Catalysed by nucleoside-diphosphate kinase: ndk.

CMP-KDO biosynthesis, ribulose-5P => CMP-KDO (module M00063, complete in this genome):
(1) D-Ribulose 5-phosphate <=> D-Arabinose 5-phosphate. D-Arabinose 5-phosphate <=> D-Ribulose 5-phosphate (R01530, EC 5.3.1.13). Catalysed by arabinose-5-phosphate isomerase: HQ393_01560.
(2) D-Arabinose 5-phosphate <=> 3-Deoxy-D-manno-octulosonate 8-phosphate. 3-Deoxy-D-manno-octulosonate 8-phosphate + Orthophosphate <=> Phosphoenolpyruvate + D-Arabinose 5-phosphate + H2O (R03254, EC 2.5.1.55). Catalysed by 2-dehydro-3-deoxyphosphooctonate aldolase (KDO 8-P synthase): kdsA (HQ393_03990).
(3) 3-Deoxy-D-manno-octulosonate 8-phosphate <=> 3-Deoxy-D-manno-octulosonate. 3-Deoxy-D-manno-octulosonate 8-phosphate + H2O <=> 3-Deoxy-D-manno-octulosonate + Orthophosphate (R03350, EC 3.1.3.45). Catalysed by 3-deoxy-D-manno-octulosonate 8-phosphate phosphatase (KDO 8-P phosphatase): kdsC (HQ393_01565).
(4) 3-Deoxy-D-manno-octulosonate <=> CMP-3-deoxy-D-manno-octulosonate. CTP + 3-Deoxy-D-manno-octulosonate <=> Diphosphate + CMP-3-deoxy-D-manno-octulosonate (R03351, EC 2.7.7.38). Catalysed by 3-deoxy-manno-octulosonate cytidylyltransferase (CMP-KDO synthetase): kdsB (HQ393_00795).

Entner-Doudoroff pathway, glucose-6P => glyceraldehyde-3P + pyruvate (module M00008, complete in this genome):
(1) beta-D-Glucose 6-phosphate <=> D-Glucono-1,5-lactone 6-phosphate. Reaction R02736 (zwf), as in step 1 of module M00004.
(2) D-Glucono-1,5-lactone 6-phosphate <=> 6-Phospho-D-gluconate. Reaction R02035 (pgl), as in step 2 of module M00004.
(3) 6-Phospho-D-gluconate <=> 2-Dehydro-3-deoxy-6-phospho-D-gluconate. 6-Phospho-D-gluconate <=> 2-Dehydro-3-deoxy-6-phospho-D-gluconate + H2O (R02036, EC 4.2.1.12). Catalysed by phosphogluconate dehydratase: HQ393_00345.
(4) 2-Dehydro-3-deoxy-6-phospho-D-gluconate <=> D-Glyceraldehyde 3-phosphate + Pyruvate (R05605, EC 4.1.2.14). Catalysed by 2-dehydro-3-deoxyphosphogluconate aldolase / (4S)-4-hydroxy-2-oxoglutarate aldolase: eda (HQ393_00350).

Glycine cleavage system (module M00621, complete in this genome):
(1) Glycine + Lipoylprotein <=> [Protein]-S8-aminomethyldihydrolipoyllysine + CO2 (R03425, EC 1.4.4.2). Catalysed by glycine cleavage system P protein (glycine dehydrogenase): gcvP (HQ393_02870).
(2) [Protein]-S8-aminomethyldihydrolipoyllysine + Tetrahydrofolate <=> Dihydrolipoylprotein + 5,10-Methylenetetrahydrofolate + Ammonia (R04125, EC 2.1.2.10). Catalysed by glycine cleavage system T protein (aminomethyltransferase): gcvT (HQ393_02860).
(3) Dihydrolipoylprotein <=> Lipoylprotein. Dihydrolipoylprotein + NAD+ <=> Lipoylprotein + NADH + H+ (R03815, EC 1.8.1.4). Catalysed by dihydrolipoyl dehydrogenase: lpdA.
(4) From the substrate of step 2: Glycine + Tetrahydrofolate <=> Ammonia + 5,10-Methylenetetrahydrofolate. Glycine + Tetrahydrofolate + NAD+ <=> 5,10-Methylenetetrahydrofolate + Ammonia + CO2 + NADH + H+ (R01221, EC 1.4.1.27). Catalysed by glycine cleavage system P protein (glycine dehydrogenase): gcvP; dihydrolipoyl dehydrogenase: lpdA; glycine cleavage system T protein (aminomethyltransferase): gcvT; glycine cleavage system H protein: gcvH (HQ393_02865).

Leucine biosynthesis, 2-oxoisovalerate => 2-oxoisocaproate (module M00432, complete in this genome):
(1) 3-Methyl-2-oxobutanoic acid + Acetyl-CoA <=> alpha-Isopropylmalate. alpha-Isopropylmalate + CoA <=> Acetyl-CoA + 3-Methyl-2-oxobutanoic acid + H2O (R01213, EC 2.3.3.13). Catalysed by 2-isopropylmalate synthase: HQ393_16570.
(2) alpha-Isopropylmalate => (2R,3S)-3-Isopropylmalate. alpha-Isopropylmalate <=> 2-Isopropylmaleate + H2O (R03968, EC 4.2.1.33). Catalysed by 3-isopropylmalate/(R)-2-methylmalate dehydratase large subunit: leuC (HQ393_03690); 3-isopropylmalate/(R)-2-methylmalate dehydratase small subunit: leuD (HQ393_03700). Then: (2R,3S)-3-Isopropylmalate <=> 2-Isopropylmaleate + H2O (R04001, EC 4.2.1.33). Catalysed by 3-isopropylmalate/(R)-2-methylmalate dehydratase large subunit: leuC; 3-isopropylmalate/(R)-2-methylmalate dehydratase small subunit: leuD.
(3) (2R,3S)-3-Isopropylmalate <=> 4-Methyl-2-oxopentanoate. (2R,3S)-3-Isopropylmalate + NAD+ <=> (2S)-2-Isopropyl-3-oxosuccinate + NADH + H+ (R04426, EC 1.1.1.85). Catalysed by 3-isopropylmalate dehydrogenase: leuB (HQ393_03710). Then: 4-Methyl-2-oxopentanoate + CO2 <=> (2S)-2-Isopropyl-3-oxosuccinate (R01652). Non-enzymatic.

Fatty acid biosynthesis, initiation (module M00082, complete in this genome):
(1) Acetyl-CoA <=> Malonyl-CoA. ATP + Acetyl-CoA + HCO3- <=> ADP + Orthophosphate + Malonyl-CoA (R00742, EC 6.4.1.2). Catalysed by acetyl-CoA carboxylase, biotin carboxylase subunit: accC (HQ393_01870); acetyl-CoA carboxylase carboxyl transferase subunit alpha: HQ393_02145; acetyl-CoA carboxylase carboxyl transferase subunit beta: HQ393_05290; acetyl-CoA carboxylase biotin carboxyl carrier protein: HQ393_01875.
(2) Malonyl-CoA <=> Malonyl-[acyl-carrier protein]. Malonyl-CoA + Acyl-carrier protein <=> CoA + Malonyl-[acyl-carrier protein] (R01626, EC 2.3.1.39). Catalysed by [acyl-carrier-protein] S-malonyltransferase: fabD (HQ393_09770).
(3) From the substrate of step 1: Acetyl-CoA <=> Acetyl-[acyl-carrier protein]. Reaction R01624. No gene is listed for this step.
(4) Acetyl-[acyl-carrier protein] + Malonyl-[acyl-carrier protein] <=> Acetoacetyl-[acp]. Reaction R04355 (fabF), as in step 1 of module M00083.
  Alternative to steps 3-4: Acetyl-CoA + Malonyl-[acyl-carrier protein] <=> Acetoacetyl-[acp]. Acetyl-CoA + Malonyl-[acyl-carrier protein] <=> Acetoacetyl-[acp] + CoA + CO2 (R10707, EC 2.3.1.180). Catalysed by 3-oxoacyl-[acyl-carrier-protein] synthase III: HQ393_09775.

dTDP-L-Rha biosynthesis, Glc-1P => dTDP-L-Rha (module M00793, complete in this genome):
(1) D-Glucose 1-phosphate <=> dTDP-glucose. dTTP + D-Glucose 1-phosphate <=> Diphosphate + dTDP-glucose (R02328, EC 2.7.7.24). Catalysed by glucose-1-phosphate thymidylyltransferase: rfbA (HQ393_08070).
(2) dTDP-glucose <=> dTDP-4-oxo-6-deoxy-D-glucose. dTDP-glucose <=> dTDP-4-oxo-6-deoxy-D-glucose + H2O (R06513, EC 4.2.1.46). Catalysed by dTDP-glucose 4,6-dehydratase: rfbB (HQ393_01385), rfbB (HQ393_08080).
(3) dTDP-4-oxo-6-deoxy-D-glucose <=> dTDP-4-dehydro-beta-L-rhamnose (R06514, EC 5.1.3.13). Catalysed by dTDP-4-dehydrorhamnose 3,5-epimerase: HQ393_01395, rfbC (HQ393_03480), rfbC (HQ393_08065).
(4) dTDP-4-dehydro-beta-L-rhamnose <=> dTDP-L-rhamnose. dTDP-L-rhamnose + NADP+ <=> dTDP-4-dehydro-beta-L-rhamnose + NADPH + H+ (R02777, EC 1.1.1.133). Catalysed by dTDP-4-dehydrorhamnose reductase: HQ393_01425, rfbD (HQ393_08075).

Glycogen biosynthesis, glucose-1P => glycogen/starch (module M00854, complete in this genome):
(1) D-Glucose 1-phosphate <=> UDP-glucose. UTP + D-Glucose 1-phosphate <=> Diphosphate + UDP-glucose (R00289, EC 2.7.7.9). Catalysed by UTP--glucose-1-phosphate uridylyltransferase: galU (HQ393_03070).
(2) UDP-glucose <=> Amylose. Reaction R00292. No gene is listed for this step.
(3) From the substrate of step 1: D-Glucose 1-phosphate <=> ADP-glucose. ATP + D-Glucose 1-phosphate <=> Diphosphate + ADP-glucose (R00948, EC 2.7.7.27). Catalysed by glucose-1-phosphate adenylyltransferase: glgC (HQ393_08595).
(4) ADP-glucose <=> Amylose. ADP-glucose + Amylose <=> ADP + Amylose (R02421, EC 2.4.1.21). Catalysed by starch synthase: glgA (HQ393_08590).
(5) Amylose <=> Starch (R02110, EC 2.4.1.18). Catalysed by 1,4-alpha-glucan branching enzyme: glgB (HQ393_08610).

Lipoic acid biosynthesis, plants and bacteria, octanoyl-ACP => dihydrolipoyl-E2/H (module M00881, complete in this genome):
(1) Octanoyl-[acp] <=> [Lipoyl-carrier protein E2]-N6-octanoyl-L-lysine. Octanoyl-[acp] + Lipoyl-carrier protein E2 <=> [Lipoyl-carrier protein E2]-N6-octanoyl-L-lysine + Acyl-carrier protein (R12427, EC 2.3.1.181). Catalysed by lipoyl(octanoyl) transferase: lipB (HQ393_10130).
(2) [Lipoyl-carrier protein E2]-N6-octanoyl-L-lysine <=> Enzyme N6-(dihydrolipoyl)lysine. [Lipoyl-carrier protein E2]-N6-octanoyl-L-lysine + [Fe-S] cluster scaffold protein carrying a [4Fe-4S]2+ cluster + 2 S-Adenosyl-L-methionine + 2 Reduced [2Fe-2S] ferredoxin + 8 H+ <=> Enzyme N6-(dihydrolipoyl)lysine + [Fe-S] cluster scaffold protein + 2 Hydrogen sulfide + 4 Fe2+ + 2 L-Methionine + 2 5'-Deoxyadenosine + 2 Oxidized [2Fe-2S] ferredoxin (R12423, EC 2.8.1.8). Catalysed by lipoyl synthase: lipA (HQ393_10125).
(3) From the substrate of step 1: Octanoyl-[acp] <=> [Glycine cleavage system H]-N6-octanoyl-L-lysine. Octanoyl-[acp] + Glycine cleavage system H <=> [Glycine cleavage system H]-N6-octanoyl-L-lysine + Acyl-carrier protein (R12428, EC 2.3.1.181). Catalysed by lipoyl(octanoyl) transferase: lipB.
(4) [Glycine cleavage system H]-N6-octanoyl-L-lysine <=> Dihydrolipoylprotein. [Glycine cleavage system H]-N6-octanoyl-L-lysine + [Fe-S] cluster scaffold protein carrying a [4Fe-4S]2+ cluster + 2 S-Adenosyl-L-methionine + 2 Reduced [2Fe-2S] ferredoxin + 8 H+ <=> Dihydrolipoylprotein + [Fe-S] cluster scaffold protein + 2 Hydrogen sulfide + 4 Fe2+ + 2 L-Methionine + 2 5'-Deoxyadenosine + 2 Oxidized [2Fe-2S] ferredoxin (R12424, EC 2.8.1.8). Catalysed by lipoyl synthase: lipA.

Thiamine salvage pathway, HMP/HET => TMP (module M00899, complete in this genome):
(1) 5-(2-Hydroxyethyl)-4-methylthiazole <=> 4-Methyl-5-(2-phosphooxyethyl)thiazole. ATP + 5-(2-Hydroxyethyl)-4-methylthiazole <=> ADP + 4-Methyl-5-(2-phosphooxyethyl)thiazole (R04448, EC 2.7.1.50). Catalysed by hydroxyethylthiazole kinase: thiM (HQ393_06545).
(2) New starting compound: 4-Amino-5-hydroxymethyl-2-methylpyrimidine <=> 4-Amino-2-methyl-5-(phosphooxymethyl)pyrimidine. ATP + 4-Amino-5-hydroxymethyl-2-methylpyrimidine <=> ADP + 4-Amino-2-methyl-5-(phosphooxymethyl)pyrimidine (R03471, EC 2.7.1.49). Catalysed by hydroxymethylpyrimidine/phosphomethylpyrimidine kinase: thiD (HQ393_06535), HQ393_13605.
(3) 4-Amino-2-methyl-5-(phosphooxymethyl)pyrimidine <=> 4-Amino-5-hydroxymethyl-2-methylpyrimidine diphosphate. ATP + 4-Amino-2-methyl-5-(phosphooxymethyl)pyrimidine <=> ADP + 4-Amino-5-hydroxymethyl-2-methylpyrimidine diphosphate (R04509, EC 2.7.4.7). Catalysed by hydroxymethylpyrimidine/phosphomethylpyrimidine kinase: thiD, HQ393_13605.
(4) 4-Amino-5-hydroxymethyl-2-methylpyrimidine diphosphate + 4-Methyl-5-(2-phosphooxyethyl)thiazole <=> Thiamin monophosphate. 4-Amino-5-hydroxymethyl-2-methylpyrimidine diphosphate + 4-Methyl-5-(2-phosphooxyethyl)thiazole <=> Diphosphate + Thiamin monophosphate (R03223, EC 2.5.1.3). Catalysed by thiamine-phosphate pyrophosphorylase: thiE (HQ393_06540).

UDP-MurNAc biosynthesis, anhMurNAc => UDP-MurNAc (module M00996, complete in this genome):
(1) 1,6-Anhydro-N-acetyl-beta-muramate <=> N-Acetylmuramic acid 6-phosphate. ATP + 1,6-Anhydro-N-acetyl-beta-muramate + H2O <=> ADP + N-Acetylmuramic acid 6-phosphate (R12755, EC 2.7.1.170). Catalysed by anhydro-N-acetylmuramic acid kinase: HQ393_05140.
(2) N-Acetylmuramic acid 6-phosphate <=> N-Acetylmuramate. N-Acetylmuramic acid 6-phosphate + H2O <=> N-Acetylmuramate + Orthophosphate (R11785, EC 3.1.3.105). Catalysed by N-acetyl-D-muramate 6-phosphate phosphatase: HQ393_06830.
(3) N-Acetylmuramate <=> N-Acetylmuramic acid alpha-1-phosphate. N-Acetylmuramate + ATP <=> N-Acetylmuramic acid alpha-1-phosphate + ADP (R11024, EC 2.7.1.221). Catalysed by N-acetylmuramate 1-kinase: HQ393_10220.
(4) N-Acetylmuramic acid alpha-1-phosphate <=> UDP-N-acetylmuramate. N-Acetylmuramic acid alpha-1-phosphate + UTP <=> UDP-N-acetylmuramate + Diphosphate (R11025, EC 2.7.7.99). Catalysed by N-acetyl-alpha-D-muramate 1-phosphate uridylyltransferase: HQ393_10215.

Phenylalanine biosynthesis, chorismate => phenylpyruvate => phenylalanine (module M00024, complete in this genome):
(1) Chorismate <=> Prephenate (R01715, EC 5.4.99.5). Catalysed by chorismate mutase: HQ393_15295; chorismate mutase / prephenate dehydratase: pheA (HQ393_07725).
(2) Prephenate <=> Phenylpyruvate. Prephenate <=> Phenylpyruvate + H2O + CO2 (R01373, EC 4.2.1.51). Catalysed by chorismate mutase / prephenate dehydratase: pheA.
(3) Phenylpyruvate <=> L-Phenylalanine. L-Phenylalanine + 2-Oxoglutarate <=> Phenylpyruvate + L-Glutamate (R00694, EC 2.6.1.57, 2.6.1.9). Catalysed by histidinol-phosphate aminotransferase: HQ393_07710, HQ393_09570; aromatic-amino-acid transaminase: HQ393_16440.

Tyrosine biosynthesis, chorismate => HPP => tyrosine (module M00025, complete in this genome):
(1) Chorismate <=> Prephenate. Reaction R01715 (HQ393_15295, pheA), as in step 1 of module M00024.
(2) Prephenate <=> 3-(4-Hydroxyphenyl)pyruvate. Prephenate + NAD+ <=> 3-(4-Hydroxyphenyl)pyruvate + CO2 + NADH + H+ (R01728, EC 1.3.1.12). Catalysed by prephenate dehydrogenase: HQ393_05235.
(3) 3-(4-Hydroxyphenyl)pyruvate <=> L-Tyrosine. L-Tyrosine + 2-Oxoglutarate <=> 3-(4-Hydroxyphenyl)pyruvate + L-Glutamate (R00734, EC 2.6.1.57, 2.6.1.9). Catalysed by histidinol-phosphate aminotransferase: HQ393_07710, HQ393_09570; aromatic-amino-acid transaminase: HQ393_16440.

Proline biosynthesis, glutamate => proline (module M00015, complete in this genome):
(1) L-Glutamate <=> L-Glutamyl 5-phosphate. ATP + L-Glutamate <=> ADP + L-Glutamyl 5-phosphate (R00239, EC 2.7.2.11). Catalysed by glutamate 5-kinase: HQ393_12805.
(2) L-Glutamyl 5-phosphate <=> L-Glutamate 5-semialdehyde. L-Glutamate 5-semialdehyde + Orthophosphate + NADP+ <=> L-Glutamyl 5-phosphate + NADPH + H+ (R03313, EC 1.2.1.41). Catalysed by glutamate-5-semialdehyde dehydrogenase: HQ393_15290.
(3) L-Glutamate 5-semialdehyde <=> (S)-1-Pyrroline-5-carboxylate. L-Glutamate 5-semialdehyde <=> (S)-1-Pyrroline-5-carboxylate + H2O (R03314). Non-enzymatic.
(4) (S)-1-Pyrroline-5-carboxylate <=> L-Proline. L-Proline + NADP+ <=> (S)-1-Pyrroline-5-carboxylate + NADPH + H+ (R01251, EC 1.5.1.2). Catalysed by pyrroline-5-carboxylate reductase: HQ393_01105.

Phosphatidylethanolamine (PE) biosynthesis, PA => PS => PE (module M00093, complete in this genome):
(1) Phosphatidate <=> CDP-diacylglycerol. CTP + Phosphatidate <=> Diphosphate + CDP-diacylglycerol (R01799, EC 2.7.7.41). Catalysed by phosphatidate cytidylyltransferase: HQ393_06225.
(2) CDP-diacylglycerol <=> Phosphatidylserine. CDP-diacylglycerol + L-Serine <=> CMP + Phosphatidylserine (R01800, EC 2.7.8.8). Catalysed by CDP-diacylglycerol---serine O-phosphatidyltransferase: HQ393_02735, pssA (HQ393_16575).
(3) Phosphatidylserine <=> Phosphatidylethanolamine. Phosphatidylserine <=> Phosphatidylethanolamine + CO2 (R02055, EC 4.1.1.65). Catalysed by phosphatidylserine decarboxylase: psd (HQ393_16580).

Arginine biosynthesis, ornithine => arginine (module M00844, complete in this genome):
(1) Carbamoyl phosphate + L-Ornithine <=> L-Citrulline. Carbamoyl phosphate + L-Ornithine <=> Orthophosphate + L-Citrulline (R01398, EC 2.1.3.3). Catalysed by ornithine carbamoyltransferase: argF (HQ393_07535).
(2) L-Citrulline + L-Aspartate <=> N-(L-Arginino)succinate. ATP + L-Citrulline + L-Aspartate <=> AMP + Diphosphate + N-(L-Arginino)succinate (R01954, EC 6.3.4.5). Catalysed by argininosuccinate synthase: HQ393_07545.
(3) N-(L-Arginino)succinate <=> L-Arginine + Fumarate. N-(L-Arginino)succinate <=> Fumarate + L-Arginine (R01086, EC 4.3.2.1). Catalysed by argininosuccinate lyase: argH (HQ393_12115).

UDP-QuiNAc biosynthesis, UDP-GlcNAc => UDP-QuiNAc (module M01009, complete in this genome):
(1) UDP-N-acetyl-alpha-D-glucosamine <=> UDP-2-acetamido-4-dehydro-2,6-dideoxyglucose. UDP-N-acetyl-alpha-D-glucosamine <=> UDP-2-acetamido-4-dehydro-2,6-dideoxyglucose + H2O (R10266, EC 4.2.1.135). Catalysed by UDP-N-acetylglucosamine 4,6-dehydratase: HQ393_01450.
(2) UDP-2-acetamido-4-dehydro-2,6-dideoxyglucose <=> UDP-2-acetamido-2,6-dideoxy-alpha-D-glucose. UDP-2-acetamido-4-dehydro-2,6-dideoxyglucose + NADPH + H+ <=> UDP-2-acetamido-2,6-dideoxy-alpha-D-glucose + NADP+ (R12556, EC 1.1.1.426). Catalysed by UDP-N-acetyl-alpha-D-quinovosamine dehydrogenase: HQ393_01440. Alternatively: UDP-2-acetamido-4-dehydro-2,6-dideoxyglucose + NADH + H+ <=> UDP-2-acetamido-2,6-dideoxy-alpha-D-glucose + NAD+ (R12760, EC 1.1.1.426). Catalysed by UDP-N-acetyl-alpha-D-quinovosamine dehydrogenase: HQ393_01440.

GDP-Man biosynthesis, Fru-6P => GDP-Man (module M01000, complete in this genome):
(1) D-Fructose 6-phosphate <=> D-Mannose 6-phosphate. D-Mannose 6-phosphate <=> D-Fructose 6-phosphate (R00772, EC 5.3.1.8). Catalysed by mannose-1-phosphate guanylyltransferase / mannose-6-phosphate isomerase: HQ393_08060.
(2) D-Mannose 6-phosphate <=> D-Mannose 1-phosphate (R01818, EC 5.4.2.8). Catalysed by phosphomannomutase: HQ393_08055; phosphomannomutase / phosphoglucomutase: HQ393_13725.
(3) D-Mannose 1-phosphate <=> GDP-mannose. GTP + D-Mannose 1-phosphate <=> Diphosphate + GDP-mannose (R00885, EC 2.7.7.13). Catalysed by mannose-1-phosphate guanylyltransferase: HQ393_05735; mannose-1-phosphate guanylyltransferase / mannose-6-phosphate isomerase: HQ393_08060.

GDP-6-deoxy-Tal biosynthesis, GDP-Man => GDP-6-deoxy-Tal (module M01019, complete in this genome):
(1) GDP-mannose <=> GDP-4-dehydro-6-deoxy-D-mannose. GDP-mannose <=> GDP-4-dehydro-6-deoxy-D-mannose + H2O (R00888, EC 4.2.1.47). Catalysed by GDPmannose 4,6-dehydratase: gmd (HQ393_16175).
(2) GDP-4-dehydro-6-deoxy-D-mannose <=> GDP-6-deoxy-D-talose. GDP-6-deoxy-D-talose + NAD+ <=> GDP-4-dehydro-6-deoxy-D-mannose + NADH + H+ (R03396, EC 1.1.1.135). Catalysed by GDP-6-deoxy-D-talose 4-dehydrogenase: HQ393_16180. Alternatively: GDP-6-deoxy-D-talose + NADP+ <=> GDP-4-dehydro-6-deoxy-D-mannose + NADPH + H+ (R03398, EC 1.1.1.135). Catalysed by GDP-6-deoxy-D-talose 4-dehydrogenase: HQ393_16180.

Cysteine biosynthesis, serine => cysteine (module M00021, complete in this genome):
(1) L-Serine <=> O-Acetyl-L-serine. L-Serine + Acetyl-CoA <=> O-Acetyl-L-serine + CoA (R00586, EC 2.3.1.30). Catalysed by serine O-acetyltransferase: HQ393_03495, HQ393_05720, cysE (HQ393_08625).
(2) O-Acetyl-L-serine + Hydrogen sulfide <=> L-Cysteine. O-Acetyl-L-serine + Hydrogen sulfide <=> L-Cysteine + Acetate (R00897, EC 2.5.1.47). Catalysed by cysteine synthase: HQ393_00755, cysK (HQ393_16275).

Glutathione biosynthesis, glutamate => glutathione (module M00118, complete in this genome):
(1) L-Glutamate <=> gamma-L-Glutamyl-L-cysteine. ATP + L-Glutamate + L-Cysteine <=> ADP + Orthophosphate + gamma-L-Glutamyl-L-cysteine (R00894, EC 6.3.2.2). Catalysed by glutamate---cysteine ligase: gshA (HQ393_13210).
(2) gamma-L-Glutamyl-L-cysteine <=> Glutathione. ATP + gamma-L-Glutamyl-L-cysteine + Glycine <=> ADP + Orthophosphate + Glutathione (R00497, EC 6.3.2.3). Catalysed by glutathione synthase: gshB (HQ393_13205).

Phosphate acetyltransferase-acetate kinase pathway, acetyl-CoA => acetate (module M00579, complete in this genome):
(1) Acetyl-CoA <=> Acetyl phosphate. Acetyl-CoA + Orthophosphate <=> CoA + Acetyl phosphate (R00230, EC 2.3.1.8). Catalysed by phosphate acetyltransferase: HQ393_09560; phosphate acetyltransferase: pta (HQ393_12650).
(2) Acetyl phosphate <=> Acetate. ATP + Acetate <=> ADP + Acetyl phosphate (R00315, EC 2.7.2.1). Catalysed by acetate kinase: HQ393_13440.

Proline degradation, proline => glutamate (module M00970, complete in this genome):
(1) L-Proline <=> (S)-1-Pyrroline-5-carboxylate. L-Proline + Quinone <=> (S)-1-Pyrroline-5-carboxylate + Hydroquinone (R01253, EC 1.5.5.2). Catalysed by RHH-type transcriptional regulator, proline utilization regulon repressor / proline dehydrogenase / delta 1-pyrroline-5-carboxylate dehydrogenase: putA (HQ393_02630).
(2) (S)-1-Pyrroline-5-carboxylate <=> L-Glutamate 5-semialdehyde. L-Glutamate 5-semialdehyde <=> (S)-1-Pyrroline-5-carboxylate + H2O (R03314). Non-enzymatic.
(3) L-Glutamate 5-semialdehyde <=> L-Glutamate. L-Glutamate 5-semialdehyde + NADP+ + H2O <=> L-Glutamate + NADPH + H+ (R13148, EC 1.2.1.88). Catalysed by RHH-type transcriptional regulator, proline utilization regulon repressor / proline dehydrogenase / delta 1-pyrroline-5-carboxylate dehydrogenase: putA.

beta-Oxidation (module M00087, partly present):
(1) Palmitoyl-CoA <=> trans-Hexadec-2-enoyl-CoA. Palmitoyl-CoA + FAD <=> trans-Hexadec-2-enoyl-CoA + FADH2 (R01279, EC 1.3.99.-). Catalysed by acyl-CoA dehydrogenase: HQ393_06130.
(2) trans-Hexadec-2-enoyl-CoA <=> (S)-3-Hydroxyhexadecanoyl-CoA. Reaction R04738. No gene is listed for this step.
(3) (S)-3-Hydroxyhexadecanoyl-CoA <=> 3-Oxopalmitoyl-CoA. (S)-3-Hydroxyhexadecanoyl-CoA + NAD+ <=> 3-Oxopalmitoyl-CoA + NADH + H+ (R04737, EC 1.1.1.35). Catalysed by 3-hydroxyacyl-CoA dehydrogenase: HQ393_06120.
(4) 3-Oxopalmitoyl-CoA <=> Tetradecanoyl-CoA + Acetyl-CoA. Tetradecanoyl-CoA + Acetyl-CoA <=> CoA + 3-Oxopalmitoyl-CoA (R03991, EC 2.3.1.16). Catalysed by acetyl-CoA acyltransferase: HQ393_06115.
(5) Tetradecanoyl-CoA <=> trans-Tetradec-2-enoyl-CoA. Tetradecanoyl-CoA + FAD <=> trans-Tetradec-2-enoyl-CoA + FADH2 (R03990, EC 1.3.99.-). Catalysed by acyl-CoA dehydrogenase: HQ393_06130.
(6) trans-Tetradec-2-enoyl-CoA <=> (S)-3-Hydroxytetradecanoyl-CoA. Reaction R04740. No gene is listed for this step.
(7) (S)-3-Hydroxytetradecanoyl-CoA <=> 3-Oxotetradecanoyl-CoA. (S)-3-Hydroxytetradecanoyl-CoA + NAD+ <=> 3-Oxotetradecanoyl-CoA + NADH (R04739, EC 1.1.1.35). Catalysed by 3-hydroxyacyl-CoA dehydrogenase: HQ393_06120.
(8) 3-Oxotetradecanoyl-CoA <=> Lauroyl-CoA + Acetyl-CoA. Lauroyl-CoA + Acetyl-CoA <=> CoA + 3-Oxotetradecanoyl-CoA (R03858, EC 2.3.1.16). Catalysed by acetyl-CoA acyltransferase: HQ393_06115.
